guanosine deoxyribonucleotides de novo biosynthesis I in an organism or community that the file does not name
Subsystem of GCA_002959915.1 (dienerlab/2026_strain_course), a genome-scale metabolic model of an organism or community that the file does not name. It holds 17 reactions and 2 genes.

reaction | equation | compartment | EC | gene rule | PMID
rxn00107_c0: ATP:2'-deoxy-5-hydroxymethylcytidine-5'-diphosphate phosphotransferase | ATP + 2'-Deoxy-5-hydroxymethylcytidine-5'-diphosphate <=> ADP + 2'-Deoxy-5-hydroxymethylcytidine-5'-triphosphate | cytosol | 2.7.4.6 | - | -
rxn00117_c0: ATP:UDP phosphotransferase | ATP + UDP <=> ADP + UTP | cytosol | 2.7.4.6 | - | -
rxn00237_c0: ATP:GDP phosphotransferase | ATP + GDP <=> ADP + GTP | cytosol | 2.7.4.6 | - | -
rxn00238_c0: ATP:nucleoside-diphosphate phosphotransferase | ATP + NDP <=> ADP + NTP | cytosol | 2.7.4.6 | - | -
rxn00409_c0: ATP:CDP phosphotransferase | ATP + CDP <=> ADP + CTP | cytosol | 2.7.4.6 | - | -
rxn00515_c0: ATP:IDP phosphotransferase | ATP + IDP <=> ADP + ITP | cytosol | 2.7.4.6 | - | -
rxn01512_c0: ATP:dTDP phosphotransferase | ATP + dTDP <=> ADP + TTP | cytosol | 2.7.4.6 | - | -
rxn02517_c0: ATP:dIDP phosphotransferase | ATP + dIDP <=> ADP + dITP | cytosol | 2.7.4.6 | - | -
rxn00839_c0: ATP:dADP phosphotransferase | ATP + dADP <=> ADP + dATP | cytosol | 2.7.4.6 | - | -
rxn01353_c0: ATP:dGDP phosphotransferase | ATP + dGDP <=> ADP + dGTP | cytosol | 2.7.4.6 | - | -
rxn01673_c0: ATP:dCDP phosphotransferase | ATP + dCDP <=> ADP + dCTP | cytosol | 2.7.4.6 | - | -
rxn01678_c0: ATP:dUDP phosphotransferase | ATP + dUDP <=> ADP + dUTP | cytosol | 2.7.4.6 | - | -
rxn05231_c0: 2'-Deoxyadenosine 5'-diphosphate:oxidized-thioredoxin 2'-oxidoreductase | ADP + trdrd => H2O + dADP + trdox | cytosol | 1.17.4.1 | PPDE01000003_1_86 and PPDE01000003_1_87 | -
rxn06641_c0: 2'-Deoxyribonucleoside diphosphate:oxidized-thioredoxin 2'-oxidoreductase | H2O + trdox + 2'-Deoxyribonucleoside diphosphate <=> trdrd + Ribonucleoside diphosphate | cytosol | 1.17.4.1 | PPDE01000003_1_86 and PPDE01000003_1_87 | -
rxn05233_c0: 2'-Deoxyguanosine 5'-diphosphate:oxidized-thioredoxin 2'-oxidoreductase | GDP + trdrd => H2O + dGDP + trdox | cytosol | 1.17.4.1 | PPDE01000003_1_86 and PPDE01000003_1_87 | -
rxn06075_c0: 2'-Deoxyuridine 5'-diphosphate:oxidized-thioredoxin 2'-oxidoreductase | UDP + trdrd => H2O + dUDP + trdox | cytosol | 1.17.4.1 | PPDE01000003_1_86 and PPDE01000003_1_87 | -
rxn06076_c0: 2'-Deoxycytidine diphosphate:oxidized-thioredoxin 2'-oxidoreductase | CDP + trdrd => H2O + dCDP + trdox | cytosol | 1.17.4.1 | PPDE01000003_1_86 and PPDE01000003_1_87 | -

Genes: PPDE01000003_1_86, PPDE01000003_1_87